# Cardiolipin Biosynthesis CL(8:0/15:0/i-15:0/i-18:0) (SMP0311007, PW316664)

Organism: Mus musculus
Category: Metabolite Pathway / Metabolic
Propagated by homology from PW233612

## Summary
Cardiolipin (CL) is an important component of the inner mitochondrial membrane where it constitutes about 20% of the total lipid composition. It is essential for the optimal function of numerous enzymes that are involved in mitochondrial energy metabolism (Wikipedia). Cardiolipin biosynthesis occurs mainly in the mitochondria, but there also exists an alternative synthesis route for CDP-diacylglycerol that takes place in the endoplasmic reticulum. This second route may supplement this pathway. All membrane-localized enzymes are coloured dark green in the image. First, dihydroxyacetone phosphate (or glycerone phosphate) from glycolysis is used by the cytosolic enzyme glycerol-3-phosphate dehydrogenase [NAD(+)] to synthesize sn-glycerol 3-phosphate. Second, the mitochondrial outer membrane enzyme glycerol-3-phosphate acyltransferase esterifies an acyl-group to the sn-1 position of sn-glycerol 3-phosphate to form 1-acyl-sn-glycerol 3-phosphate (lysophosphatidic acid or LPA). Third, the enzyme 1-acyl-sn-glycerol-3-phosphate acyltransferase converts LPA into phosphatidic acid (PA or 1,2-diacyl-sn-glycerol 3-phosphate) by esterifying an acyl-group to the sn-2 position of the glycerol backbone. PA is then transferred to the inner mitochondrial membrane to continue cardiolipin synthesis. Fourth, magnesium-dependent phosphatidate cytidylyltransferase catalyzes the conversion of PA into CDP-diacylglycerol. Fifth, CDP-diacylglycerol--glycerol-3-phosphate 3-phosphatidyltransferase synthesizes phosphatidylglycerophosphate (PGP). Sixth, phosphatidylglycerophosphatase and protein-tyrosine phosphatase dephosphorylates PGP to form phosphatidylglycerol (PG). Last, cardiolipin synthase catalyzes the synthesis of cardiolipin by transferring a phosphatidyl group from a second CDP-diacylglycerol to PG. It requires a divalent metal cation cofactor.

## Reactions among these elements
1. Dihydroxyacetone phosphate + NADH => Glycerol 3-phosphate + NAD; catalysed by Glycerol-3-phosphate dehydrogenase [NAD(+)], cytoplasmic (Gpd1)
2. Octanoyl-CoA + Glycerol 3-phosphate => Coenzyme A + LysoPA(8:0/0:0); catalysed by Glycerol-3-phosphate acyltransferase (Gpam)
3. LysoPA(8:0/0:0) + Pentadecanoyl-CoA => Coenzyme A + PA(8:0/15:0); catalysed by 1-Acyl-sn-glycerol-3-phosphate acyltransferase epsilon

## Proteins
Glycerol-3-phosphate dehydrogenase [NAD(+)], cytoplasmic (Gpd1, P13707); Glycerol-3-phosphate dehydrogenase [NAD(+)], cytoplasmic (Gpd1, Q5DTS5); 1-Acyl-sn-glycerol-3-phosphate acyltransferase epsilon (Agpat5, Q9D1E8); 1-acyl-sn-glycerol-3-phosphate acyltransferase epsilon (Agpat5, Q8CGN6); Phosphatidate cytidylyltransferase 2 (Cds2, Q99L43); Phosphatidate cytidylyltransferase 2 (Cds2, Q6NSU1); CDP-diacylglycerol--glycerol-3-phosphate 3-phosphatidyltransferase, mitochondrial (Pgs1, Q8BHF7); CDP-diacylglycerol--glycerol-3-phosphate 3-phosphatidyltransferase, mitochondrial (Pgs1, Q8R4R7); Phosphatidylglycerophosphatase and protein-tyrosine phosphatase 1 (Ptpmt1, Q66GT5); Phosphatidylglycerophosphatase and protein-tyrosine phosphatase 1 (Ptpmt1, Q9D622); Glycerol-3-phosphate acyltransferase; Cardiolipin synthase

## Genes in the diagram
Gpam, Crls1

## Metabolites
CDP-DG(i-15:0/i-18:0); Coenzyme A; Cytidine monophosphate; Cytidine triphosphate; Dihydroxyacetone phosphate; Glycerol 3-phosphate; Hydrogen Ion; LysoPA(8:0/0:0); NAD; NADH; Octanoyl-CoA; PA(8:0/15:0); Pentadecanoyl-CoA; PG(16:0/16:0); Phosphate; Pyrophosphate; Water

## References
PMID 3027100, PMID 3755721, PMID 3015943, PMID 1721057, PMID 16682971, PMID 16141072